4-deoxy-L-threo-hex-4-enopyranuronate degradation in Enterococcus faecalis
Subsystem of KB1 (AGStecher/OMM12-Resource), a genome-scale metabolic model of Enterococcus faecalis. It holds 8 reactions and 8 genes.

1. ATP:2-dehydro-3-deoxy-D-gluconate 6-phosphotransferase (rxn01123_c0), EC 2.7.1.178, 2.7.1.45
   ATP + 2-keto-3-deoxygluconate → H+ + ADP + 2-Keto-3-deoxy-6-phosphogluconate  (cytosol)
   Genes: QQR11338_1

2. 2-dehydro-3-deoxy-D-gluconate-6-phosphate D-glyceraldehyde-3-phosphate-lyase (rxn03884_c0), EC 4.1.2.55, 4.1.2.14
   2-Keto-3-deoxy-6-phosphogluconate ⇌ Pyruvate + Glyceraldehyde3-phosphate  (cytosol)
   Genes: QQR11563_1 or QQR13092_1

3. 2-dehydro-3-deoxy-D-galactonate-6-phosphate D-glyceraldehyde-3-phosphate-lyase (pyruvate-forming) (rxn00783_c0), EC 4.1.2.55, 4.1.2.14
   2-Dehydro-3-deoxy-D-galactonate 6-phosphate ⇌ Pyruvate + Glyceraldehyde3-phosphate  (cytosol)
   Genes: QQR11563_1 or QQR13092_1

4. D-4-Hydroxy-2-oxoglutarate glyoxylate-lyase (rxn15044_c0), EC 4.1.1.112, 4.1.1.3, 7.2.4.2
   (2R)-2-hydroxy-4-oxopentanedioate ⇌ Pyruvate + Glyoxalate  (cytosol)
   Genes: ((QQR12717_1 or QQR13378_1) and QQR13382_1) or QQR11563_1 or QQR13092_1

5. 2-Dehydro-3-deoxy-D-gluconate:NAD+ 5-oxidoreductase (rxn01124_c0), EC 1.1.1.127
   NAD + 2-keto-3-deoxygluconate ⇌ H+ + NADH + 2,5-Diketo-3-deoxy-D-gluconate  (cytosol)
   Genes: QQR11340_1

6. 5-Dehydro-4-deoxy-D-glucuronate ketol-isomerase (rxn03043_c0), EC 5.3.1.17
   5-Dehydro-4-deoxy-D-glucuronate ⇌ 2,5-Diketo-3-deoxy-D-gluconate  (cytosol)
   Genes: QQR11339_1

7. 4-deoxy-L-threo-5-hexulose uronate isomerase (rxn11039_c0), EC 5.3.1.17
   5-keto-4-deoxyuronate ⇌ 2,5-diketo-3-deoxygluconate  (cytosol)
   Genes: QQR11339_1

8. ATP:2-dehydro-3-deoxy-D-gluconate 6-phosphotransferase (rxn15220_c0), EC 2.7.1.178, 2.7.1.45
   ATP + 2-keto-3-deoxygluconate → H+ + ADP + 2-Dehydro-3-deoxy-D-galactonate 6-phosphate  (cytosol)
   Genes: QQR11338_1